160490.10 (emmamglass/PATHGENN): Ubiquinone and other terpenoid-quinone biosynthesis
Organism: Streptococcus pyogenes M1 GAS
7 reactions and 3 genes.
The model file names no subsystems; reactions are grouped by the subsystem or pathway that their identifiers have in BiGG, VMH, KEGG or MetaCyc, so a group may be only a fragment of its pathway.
Identifiers like cya:CYA_2254 are KEGG genes, often of other species, which seem to stand in for this genome's matching genes.

1. RXN-2562, EC 2.1.1.95
   delta-Tocopherol + S-Adenosyl-L-methionine → beta-Tocopherol + S-Adenosyl-homocysteine + H+  (cytosol)
   Genes: cya:CYA_2254

2. R05614, EC 2.1.1.64
   2-Octaprenyl-3-methyl-5-hydroxy-6-methoxy-1,4-benzoquinone + S-Adenosyl-L-methionine ⇌ Ubiquinone-8 + S-Adenosyl-homocysteine + 3 H+  (cytosol)
   Genes: blau:DQQ01_10870

3. S-Adenosyl-L-Methionine:3-(All-Trans-Octaprenyl)Benzene-1,2-Diol 2-O-Methyltransferase, EC 2.1.1.222
   2-Octaprenyl-6-hydroxyphenol + S-Adenosyl-L-methionine ⇌ 2-Octaprenyl-6-methoxyphenol + S-Adenosyl-homocysteine + H+  (cytosol)
   Genes: blau:DQQ01_10870

4. S-Adenosyl-L-Methionine:3-Polyprenylcatechol 1-O-Methyltransferase;, EC 2.1.1.-, 2.1.1.222
   3-Polyprenylcatechol + S-Adenosyl-L-methionine ⇌ 2-Polyprenyl-6-methoxyphenol + S-Adenosyl-homocysteine + H+  (cytosol)
   Genes: blau:DQQ01_10870

5. R08781, EC 2.1.1.114, 2.1.1.64
   2-Polyprenyl-3-methyl-5-hydroxy-6-methoxy-1,4-benzoquinone + S-Adenosyl-L-methionine ⇌ S-Adenosyl-homocysteine + Q  (cytosol)
   Genes: blau:DQQ01_10870

6. S-adenosyl-L-methionine:gamma-tocopherol 5-O-methyltransferase, EC 2.1.1.95
   gamma-Tocopherol + S-Adenosyl-L-methionine → Vitamin E + S-Adenosyl-homocysteine + H+  (cytosol)
   Genes: cya:CYA_2254

7. Tyrosine Transaminase, EC 2.6.1.1, 2.6.1.5, 2.6.1.57
   L-Tyrosine + 2-Oxoglutarate ⇌ p-hydroxyphenylpyruvate + L-Glutamate  (cytosol)
   Genes: mdv:C5Q96_00430

Genes: cya:CYA_2254, blau:DQQ01_10870, mdv:C5Q96_00430